Cardiolipin Biosynthesis CL(18:1(11Z)/18:0/18:2(9Z,12Z)/18:2(9Z,12Z)) (SMP0078718, PW079734)

Organism: Bos taurus
Category: Metabolic
Propagated by homology from PW029397

Description:
Cardiolipin (CL) is an important component of the inner mitochondrial membrane where it constitutes about 20% of the total lipid composition. It is essential for the optimal function of numerous enzymes that are involved in mitochondrial energy metabolism. (Wikipedia) Cardiolipin biosynthesis occurs mainly in the mitochondria, but there also exists an alternative synthesis route for CDP-diacylglycerol that takes place in the endoplasmic reticulum. This second route may supplement this pathway. All membrane-localized enzymes are coloured dark green in the image. First, dihydroxyacetone phosphate (or glycerone phosphate) from glycolysis is used by the cytosolic enzyme glycerol-3-phosphate dehydrogenase [NAD(+)] to synthesize sn-glycerol 3-phosphate. Second, the mitochondrial outer membrane enzyme glycerol-3-phosphate acyltransferase esterifies an acyl-group to the sn-1 position of sn-glycerol 3-phosphate to form 1-acyl-sn-glycerol 3-phosphate (lysophosphatidic acid or LPA). Third, the enzyme 1-acyl-sn-glycerol-3-phosphate acyltransferase converts LPA into phosphatidic acid (PA or 1,2-diacyl-sn-glycerol 3-phosphate) by esterifying an acyl-group to the sn-2 position of the glycerol backbone. PA is then transferred to the inner mitochondrial membrane to continue cardiolipin synthesis. Fourth, magnesium-dependent phosphatidate cytidylyltransferase catalyzes the conversion of PA into CDP-diacylglycerol. Fifth, CDP-diacylglycerol--glycerol-3-phosphate 3-phosphatidyltransferase synthesizes phosphatidylglycerophosphate (PGP). Sixth, phosphatidylglycerophosphatase and protein-tyrosine phosphatase dephosphorylates PGP to form phosphatidylglycerol (PG). Last, cardiolipin synthase catalyzes the synthesis of cardiolipin by transferring a phosphatidyl group from a second CDP-diacylglycerol to PG. It requires a divalent metal cation cofactor.

Reactions:
1. NADH + Dihydroxyacetone phosphate + Hydrogen Ion => NAD + Glycerol 3-phosphate; catalyst: Glycerol-3-phosphate dehydrogenase [NAD(+)], cytoplasmic (GPD1)
2. Glycerol 3-phosphate + cis-Vaccenoyl-CoA => Coenzyme A + LPA(18:1(11Z)/0:0); catalyst: Dihydroxyacetone phosphate acyltransferase (GNPAT)
3. Stearoyl-CoA + LPA(18:1(11Z)/0:0) => Coenzyme A + PA(18:1(11Z)/18:0); catalyst: 1-acyl-sn-glycerol-3-phosphate acyltransferase delta (AGPAT4)
4. Transport: PA(18:1(11Z)/18:0) [Mitochondrial Outer Membrane] => PA(18:1(11Z)/18:0) [Mitochondrial Inner Membrane]
5. Cytidine triphosphate + PA(18:1(11Z)/18:0) => CDP-DG(18:1(11Z)/18:0) + Pyrophosphate; catalyst: Phosphatidate cytidylyltransferase 2 (CDS2); EC 2.7.7.41
6. CDP-DG(18:1(11Z)/18:0) + Glycerol 3-phosphate => Cytidine monophosphate + PGP(18:1(11Z)/18:0); catalyst: CDP-diacylglycerol--glycerol-3-phosphate 3-phosphatidyltransferase, mitochondrial (PGS1); EC 2.7.8.5
7. Water + PGP(18:1(11Z)/18:0) => Phosphate + PG(18:1(11Z)/18:0); catalyst: Protein tyrosine phosphatase, mitochondrial 1 (PTPMT1)
8. CDP-DG(18:2(9Z,12Z)/18:2(9Z,12Z)) + PG(18:1(11Z)/18:0) => Cytidine monophosphate + CL(18:1(11Z)/18:0/18:2(9Z,12Z)/18:2(9Z,12Z)); catalyst: CRLS1 protein (CRLS1)

Linked pathways:
Glycolysis via Dihydroxyacetone phosphate

Proteins:
Glycerol-3-phosphate dehydrogenase [NAD(+)], cytoplasmic (GPD1, Q5EA88); Phosphatidate cytidylyltransferase 2 (CDS2, A0JNC1); Dihydroxyacetone phosphate acyltransferase (GNPAT, A4IF87); CDP-diacylglycerol--glycerol-3-phosphate 3-phosphatidyltransferase, mitochondrial (PGS1, Q2KJ28); CRLS1 protein (CRLS1, A5PJS7); Protein tyrosine phosphatase, mitochondrial 1 (PTPMT1, Q2NKZ7); 1-acyl-sn-glycerol-3-phosphate acyltransferase delta (AGPAT4, Q5E9R2)

Metabolites:
CDP-DG(18:1(11Z)/18:0); CDP-DG(18:2(9Z,12Z)/18:2(9Z,12Z)); CL(18:1(11Z)/18:0/18:2(9Z,12Z)/18:2(9Z,12Z)); Coenzyme A; Cytidine monophosphate; Cytidine triphosphate; Dihydroxyacetone phosphate; Glycerol 3-phosphate; Hydrogen Ion; LPA(18:1(11Z)/0:0); NAD; NADH; PA(18:1(11Z)/18:0); PG(18:1(11Z)/18:0); PGP(18:1(11Z)/18:0); Phosphate; Pyrophosphate; Stearoyl-CoA; Water; cis-Vaccenoyl-CoA

References:
PMID 22409430